One subsystem of AGORA2 Burkholderia cenocepacia PC184, a genome-scale metabolic model of Burkholderia cenocepacia PC184, version 2.01: 29 reactions and 73 genes.

- Ethanol + Nicotinamide adenine dinucleotide ⇌ Acetaldehyde + proton + Nicotinamide adenine dinucleotide - reduced in the cytosol. alcohol dehydrogenase (ethanol) (EC 1.1.1.1, 1.1.1.71), encoded by (WP_006479838.1 or WP_006480411.1 or WP_006479017.1 or WP_006479284.1 or BCPG_RS21665 or BCPG_RS08955 or BCPG_RS17165 or WP_006479831.1 or WP_006479164.1 or BCPG_RS21215 or WP_006476393.1 or WL90_RS13960 [WP_006477897.1] or WP_034174722.1 or BCPG_RS18785 or WP_027810190.1) or (WP_006480411.1 or WP_006479838.1 or BCPG_RS08955 or BCPG_RS21665 or WP_006479284.1 or WP_006479017.1 or BCPG_RS21215 or WP_006479164.1 or BCPG_RS17165 or WP_006479831.1 or BCPG_RS18785 or WP_027810190.1 or WL90_RS13960 [WP_006477897.1] or WP_034174722.1 or WP_006476393.1).
- Acetaldehyde + Water + Nicotinamide adenine dinucleotide → Acetate + 2 proton + Nicotinamide adenine dinucleotide - reduced in the cytosol. Aldehyde Dehydrogenase (Acetaldehyde, NAD) (EC 1.2.1.3, 1.2.1.5), encoded by WP_006478773.1 or WP_034174112.1 or WP_034175147.1 or WP_006478126.1 or BCPG_RS16040 or WP_034175468.1 or WP_034174849.1 or BCPG_RS09115 or WP_006479522.1 or WP_006481366.1 or WP_006479018.1 or WP_006480682.1 or BCPG_RS21670 or WP_034175240.1 or BCPG_RS29520 or WP_006479808.1 or BCPG_RS12430 or WP_034174714.1.
- Acetate + ATP + Coenzyme A → Acetyl-CoA + AMP + Diphosphate in the cytosol. Acetyl Coenzyme A Synthetase (EC 6.2.1.1), encoded by BCPG_RS02460 or BCPG_RS13615 or WP_034175384.1 or WP_006478319.1 or BCPG_RS26235 or BCPG_RS27070.
- S-Acetyldihydrolipoamide + Coenzyme A ⇌ Acetyl-CoA + dihydrolipoamide in the cytosol. pyruvate dehydrogenase (dihydrolipoamide) reversible (EC 2.3.1.12), encoded by BCPG_RS15420.
- dihydrolipoamide + Nicotinamide adenine dinucleotide → proton + lipoamide + Nicotinamide adenine dinucleotide - reduced in the cytosol. pyruvate dehydrogenase (dihydrolipoamide dehydrogenase) (EC 1.8.1.4), encoded by WP_027805343.1 or BCPG_RS01555 or BCPG_RS13930.
- D-Glyceraldehyde + Water + Nicotinamide adenine dinucleotide → D-glycerate + 2 proton + Nicotinamide adenine dinucleotide - reduced in the cytosol. aldehyde dehydrogenase D glyceraldehyde NAD, encoded by WP_034174112.1 or WP_006478773.1 or WP_034175147.1 or WP_034175468.1 or BCPG_RS16040 or WP_006478126.1 or WP_006479522.1 or BCPG_RS09115 or WP_034174849.1 or WP_006480682.1 or WP_006479018.1 or WP_006481366.1 or BCPG_RS21670 or WP_034175240.1 or BCPG_RS29520 or WP_034174714.1 or BCPG_RS12430 or WP_006479808.1.
- D-Glycerate 2-phosphate ⇌ Water + Phosphoenolpyruvate in the cytosol. Enolase (EC 4.2.1.11), encoded by eno [WP_006478406.1] or BCPG_RS14080.
- ADP + proton + Phosphoenolpyruvate → ATP + Pyruvate in the cytosol. Pyruvate Kinase (EC 2.7.1.40), encoded by WP_034174422.1 or BCPG_RS11430.
- L-lactate + Nicotinamide adenine dinucleotide ⇌ proton + Nicotinamide adenine dinucleotide - reduced + Pyruvate in the cytosol. L-Lactate Dehydrogenase (EC 1.1.1.27), encoded by BCPG_RS26715 or BCPG_RS26715.
- ATP + Water + Pyruvate → AMP + 2 proton + Phosphoenolpyruvate + hydrogenphosphate in the cytosol. phosphoenolpyruvate synthase (EC 2.7.9.2), encoded by WP_006478508.1 or BCPG_RS14610.
- beta D-glucose ⇌ D-glucose in the cytosol. aldose 1-epimerase (glucose), reversible (EC 5.1.3.3), encoded by WP_006476953.1.
- ATP + D-glucose → ADP + D-Glucose 6-phosphate + proton in the cytosol. Hexokinase (D-Glucose:ATP) (EC 2.7.1.1, 2.7.1.2), encoded by BCPG_RS04370.
- D-Glucose 6-phosphate ⇌ beta-D-glucose 6-phosphate in the cytosol. alpha-D-Glucose 6-phosphate ketol-isomerase (EC 5.3.1.9), encoded by WP_006479479.1 or BCPG_RS15020 or WP_012328695.1.
- beta-D-glucose 6-phosphate ⇌ D-Fructose 6-phosphate in the cytosol. beta-D-Glucose 6-phosphate ketol-isomerase (EC 5.3.1.9), encoded by BCPG_RS15020 or WP_006479479.1 or WP_012328695.1.
- ATP + D-Fructose 6-phosphate → ADP + D-Fructose 1,6-bisphosphate + proton in the cytosol. Phosphofructokinase (EC 2.7.1.11), encoded by BCPG_RS05355.
- D-Fructose 1,6-bisphosphate ⇌ Dihydroxyacetone phosphate + Glyceraldehyde 3-phosphate in the cytosol. Fructose-Bisphosphate Aldolase (EC 4.1.2.13), encoded by BCPG_RS11435.
- Dihydroxyacetone phosphate ⇌ Glyceraldehyde 3-phosphate in the cytosol. Triose-Phosphate Isomerase (EC 5.3.1.1), encoded by BCPG_RS01965 or BCPG_RS13315.
- Glyceraldehyde 3-phosphate + Nicotinamide adenine dinucleotide + hydrogenphosphate ⇌ 3-Phospho-D-glyceroyl phosphate + proton + Nicotinamide adenine dinucleotide - reduced in the cytosol. Glyceraldehyde-3-Phosphate Dehydrogenase (EC 1.2.1.12, 1.2.1.59), encoded by BCPG_RS05915.
- 3-Phospho-D-glyceroyl phosphate + Water → 3-Phospho-D-glycerate + proton + hydrogenphosphate in the cytosol. Acylphosphatase (EC 3.6.1.7), encoded by BCPG_RS24445.
- 3-Phospho-D-glycerate + ATP ⇌ 3-Phospho-D-glyceroyl phosphate + ADP in the cytosol. Phosphoglycerate Kinase (EC 2.7.2.3), no gene assigned.
- 3-Phospho-D-glyceroyl phosphate ⇌ 2,3-bisphosphonato-D-glycerate(5-) + proton in the cytosol. Diphosphoglyceromutase (EC 5.4.2.4), encoded by BCPG_RS04665.
- Glyceraldehyde 3-phosphate + Nicotinamide adenine dinucleotide phosphate + hydrogenphosphate ⇌ 3-Phospho-D-glyceroyl phosphate + proton + Nicotinamide adenine dinucleotide phosphate - reduced in the cytosol. D-Glyceraldehyde-3-phosphate:NADP+ oxidoreductase(phosphorylating) (EC 1.2.1.13, 1.2.1.59), encoded by BCPG_RS28470.
- D-Glycerate 2-phosphate ⇌ 3-Phospho-D-glycerate in the cytosol. Phosphoglycerate Mutase (EC 5.4.2.1, 5.4.2.11, 5.4.2.12), encoded by WP_006476899.1 or WP_006480031.1 or BCPG_RS10200 or WP_006480502.1.
- D-Fructose 1,6-bisphosphate + Water → D-Fructose 6-phosphate + hydrogenphosphate in the cytosol. Fructose-Bisphosphatase (EC 3.1.3.11), encoded by BCPG_RS04110 or (BCPG_RS11060 or WP_034174179.1).
- D-Glucose 6-phosphate ⇌ D-Fructose 6-phosphate in the cytosol. Glucose-6-Phosphate Isomerase (EC 5.3.1.9), encoded by WP_006479479.1 or BCPG_RS15020 or WP_012328695.1.
- D-Glucose 1-phosphate ⇌ D-Glucose 6-phosphate in the cytosol. Phosphoglucomutase (EC 5.4.2.2, 5.4.2.5, 5.4.2.8), encoded by WP_006476708.1 or BCPG_RS04665.
- ATP + beta D-glucose → ADP + beta-D-glucose 6-phosphate + proton in the cytosol. ATPD-glucose 6-phosphotransferase (EC 2.7.1.1), encoded by BCPG_RS04370.
- GTP + Oxaloacetate → Carbon dioxide + GDP + Phosphoenolpyruvate in the cytosol. Phosphoenolpyruvate Carboxykinase (GTP) (EC 4.1.1.32), encoded by BCPG_RS17135 or BCPG_RS11945.
- ATP + D-Tagatose 6-phosphate → ADP + proton + D-Tagatose 1,6-biphosphate in the cytosol. Phosphofructokinase (EC 2.7.1.11), encoded by BCPG_RS05355.

Genes: BCPG_RS02460, BCPG_RS13615, WP_034175384.1, WP_006478319.1, BCPG_RS26235, BCPG_RS27070, BCPG_RS24445, WP_006479838.1, WP_006480411.1, WP_006479017.1, WP_006479284.1, BCPG_RS21665, BCPG_RS08955, BCPG_RS17165, WP_006479831.1, WP_006479164.1, BCPG_RS21215, WP_006476393.1, WL90_RS13960, WP_034174722.1, BCPG_RS18785, WP_027810190.1, WP_006478773.1, WP_034174112.1, WP_034175147.1, WP_006478126.1, BCPG_RS16040, WP_034175468.1, WP_034174849.1, BCPG_RS09115, WP_006479522.1, WP_006481366.1, WP_006479018.1, WP_006480682.1, BCPG_RS21670, WP_034175240.1, BCPG_RS29520, WP_006479808.1, BCPG_RS12430, WP_034174714.1, BCPG_RS04665, eno, BCPG_RS14080, BCPG_RS11435, BCPG_RS04110, BCPG_RS11060, WP_034174179.1, WP_006479479.1, BCPG_RS15020, WP_012328695.1, WP_006476953.1, BCPG_RS05915, BCPG_RS28470, BCPG_RS04370, BCPG_RS26715, BCPG_RS15420, WP_027805343.1, BCPG_RS01555, BCPG_RS13930, BCPG_RS17135, BCPG_RS11945, BCPG_RS05355, WP_006476899.1, WP_006480031.1, BCPG_RS10200, WP_006480502.1, WP_006476708.1, WP_006478508.1, BCPG_RS14610, WP_034174422.1, BCPG_RS11430, BCPG_RS01965, BCPG_RS13315

Subsystem: Glycolysis/gluconeogenesis